Model Exported from COBRA Toolbox (emilpaulitz/PCM): MetaCyc:vitamin E biosynthesis (tocotrienols)
Organism: an organism or community that the file does not name
11 reactions and 3 genes.

1. geranylgeranyl-diphosphate:homogentisate geranylgeranyltransferase, EC 2.5.1.116
   Geranylgeranyl_diphosphate + Homogentisate + 0.447799 prot_standard -> Diphosphate, Pyrophosphate + 6-Geranylgeranyl-2-methylbenzene-1,4-diol + CO2, carbon dioxide  (chloroplast)
   Rhea 38003, 38004; KEGG R10708; MetaNetX MNXR114027
   Note: Imported from aragem model, gpr from Uniprot

2. delta-tocotrienol lyase (decyclizing) (reversible), EC 5.5.1.24
   6-Geranylgeranyl-2-methylbenzene-1,4-diol + 0.513964 prot_Q94FY7 -> delta-Tocotrienol  (chloroplast)
   Genes: At4g32770
   Rhea 38015, 38016; KEGG R10623; MetaNetX MNXR113947

3. S-adenosyl-L-methionine:delta-tocotrienol 5-O-methyltransferase, EC 2.1.1.95
   delta-Tocotrienol + S-Adenosylmethionine + 352546 prot_Q9ZSK1 -> H+, proton + beta-Tocotrienol + Adenosylhomocysteine  (chloroplast)
   Genes: At1g64970
   Rhea 38091, 38092; KEGG R10492; MetaNetX MNXR113828

4. S-adenosyl-L-methionine:gamma-tocotrienol 5-O-methyltransferase (reversible), EC 2.1.1.95
   H+, proton + alpha-Tocotrienol + Adenosylhomocysteine + 352546 prot_Q9ZSK1 -> gamma-Tocotrienol + S-Adenosylmethionine  (chloroplast)
   Genes: At1g64970
   Rhea 38095, 38096; KEGG R10491; MetaNetX MNXR113827

5. S-adenosyl-L-methionine:gamma-tocotrienol 5-O-methyltransferase, EC 2.1.1.95
   gamma-Tocotrienol + S-Adenosylmethionine + 352546 prot_Q9ZSK1 -> H+, proton + alpha-Tocotrienol + Adenosylhomocysteine  (chloroplast)
   Genes: At1g64970
   Rhea 38095, 38096; KEGG R10491; MetaNetX MNXR113827

6. S-adenosyl-L-methionine:delta-tocotrienol 5-O-methyltransferase (reversible), EC 2.1.1.95
   H+, proton + beta-Tocotrienol + Adenosylhomocysteine + 352546 prot_Q9ZSK1 -> delta-Tocotrienol + S-Adenosylmethionine  (chloroplast)
   Genes: At1g64970
   Rhea 38091, 38092; KEGG R10492; MetaNetX MNXR113828

7. delta-tocotrienol lyase (decyclizing), EC 5.5.1.24
   delta-Tocotrienol + 0.476459 prot_Q94FY7 -> 6-Geranylgeranyl-2-methylbenzene-1,4-diol  (chloroplast)
   Genes: At4g32770
   Rhea 38015, 38016; KEGG R10623; MetaNetX MNXR113947

8. S-adenosyl-L-methionine:6-geranylgeranyl-2-methylbenzene-1,4-diol C3-methyltransferase, EC 2.1.1.295
   6-Geranylgeranyl-2-methylbenzene-1,4-diol + S-Adenosylmethionine + 0.150496 prot_Q9LY74 -> H+, proton + 6-Geranylgeranyl-2,3-dimethylbenzene-1,4-diol + Adenosylhomocysteine  (chloroplast)
   Genes: At3g63410
   Rhea 38007, 38008; KEGG R10710; MetaNetX MNXR114029

9. S-adenosyl-L-methionine:6-geranylgeranyl-2-methylbenzene-1,4-diol C3-methyltransferase (reversible), EC 2.1.1.295
   H+, proton + 6-Geranylgeranyl-2,3-dimethylbenzene-1,4-diol + Adenosylhomocysteine + 0.136487 prot_Q9LY74 -> 6-Geranylgeranyl-2-methylbenzene-1,4-diol + S-Adenosylmethionine  (chloroplast)
   Genes: At3g63410
   Rhea 38007, 38008; KEGG R10710; MetaNetX MNXR114029

10. gamma-tocotrienol lyase (decyclizing) (reversible), EC 5.5.1.24
   6-Geranylgeranyl-2,3-dimethylbenzene-1,4-diol + 0.432861 prot_Q94FY7 -> gamma-Tocotrienol  (chloroplast)
   Genes: At4g32770
   Rhea 38023, 38024; KEGG R10624; MetaNetX MNXR113948

11. gamma-tocotrienol lyase (decyclizing), EC 5.5.1.24
   gamma-Tocotrienol + 0.438621 prot_Q94FY7 -> 6-Geranylgeranyl-2,3-dimethylbenzene-1,4-diol  (chloroplast)
   Genes: At4g32770
   Rhea 38023, 38024; KEGG R10624; MetaNetX MNXR113948